Purine metabolism in [Escherichia coli] CIM:MAG 560 (metagenomic species pangenome msp_1863)
Subsystem of Gut microbiome atlas model msp_1863, a genome-scale metabolic model of [Escherichia coli] CIM:MAG 560 (metagenomic species pangenome msp_1863). It holds 49 reactions.
The model file names no subsystems; reactions are grouped by the subsystem or pathway that their identifiers have in BiGG, VMH, KEGG or MetaCyc, so a group may be only a fragment of its pathway.

1. ATP phosphohydrolase (protein-secreting) (rxn00062), EC 3.6.1.3, 3.6.1.5, 3.6.1.8, 3.6.1.15, 3.6.3.1, 3.6.3.2, 3.6.3.3, 3.6.3.4, 3.6.3.5, 3.6.3.6, 3.6.3.7, 3.6.3.8, 3.6.3.9, 3.6.3.10, 3.6.3.11, 3.6.3.12, 3.6.3.14, 3.6.3.15, 3.6.3.16, 3.6.3.17, 3.6.3.18, 3.6.3.19, 3.6.3.20, 3.6.3.21, 3.6.3.22, 3.6.3.23, 3.6.3.24, 3.6.3.25, 3.6.3.26, 3.6.3.27, 3.6.3.28, 3.6.3.29, 3.6.3.30, 3.6.3.31, 3.6.3.32, 3.6.3.33, 3.6.3.34, 3.6.3.35, 3.6.3.36, 3.6.3.37, 3.6.3.38, 3.6.3.39, 3.6.3.40, 3.6.3.41, 3.6.3.42, 3.6.3.43, 3.6.3.44, 3.6.3.46, 3.6.3.47, 3.6.3.48, 3.6.3.49, 3.6.3.50, 3.6.3.51, 3.6.3.52, 3.6.3.53, 3.6.4.1, 3.6.4.2, 3.6.4.3, 3.6.4.4, 3.6.4.5, 3.6.4.6, 3.6.4.7, 3.6.4.8, 3.6.4.9, 3.6.4.10, 3.6.4.11, 3.6.1.-
   H2O + ATP → ADP + Phosphate + H+  (cytosol)

2. ATP pyrophosphohydrolase (rxn00063), EC 3.6.1.8
   H2O + ATP → PPi + AMP  (cytosol)

3. ATP pyrophosphate-lyase (cyclizing) (rxn00065), EC 4.6.1.1
   ATP → PPi + cAMP  (cytosol)

4. P1,P4-Bis(5'-adenosyl) tetraphosphate nucleotidohydrolase (rxn00133), EC 3.6.1.17
   H2O + AppppA → ATP + AMP  (cytosol)

5. Guanosine 5'-triphosphate pyrophosphohydrolase (rxn00301), EC 3.6.1.8, 3.6.1.19
   H2O + GTP → PPi + GMP  (cytosol)

6. ATP:(d)GMP phosphotransferase (rxn00239), EC 2.7.4.8
   ATP + GMP ⇌ ADP + GDP  (cytosol)

7. Xanthosine-5'-phosphate:ammonia ligase (AMP-forming) (rxn00916), EC 6.3.4.1, 6.3.5.2
   ATP + NH3 + XMP ⇌ PPi + AMP + H+ + GMP  (cytosol)

8. ATP:GTP 3'-pyrophosphotransferase (rxn00303), EC 2.7.6.5
   ATP + GTP → AMP + Guanosine 5'-triphosphate,3'-diphosphate  (cytosol)

9. GTP:pyruvate O2-phosphotransferase (rxn00304), EC 2.7.1.40
   GDP + Phosphoenolpyruvate → Pyruvate + GTP  (cytosol)

10. GTP pyrophosphate-lyase (cyclizing) (rxn00307), EC 4.6.1.1, 4.6.1.2
   GTP → PPi + cGMP  (cytosol)

11. 3'-Phosphoadenylylsulfate nucleotidohydrolase (rxn00359), EC 3.6.1.9, 3.6.2.2
   H2O + 3-phosphoadenylylsulfate → Adenosine 3-5-bisphosphate + Sulfate + H+  (cytosol)

12. Inosine 5'-triphosphate pyrophosphohydrolase (rxn00514), EC 3.6.1.8, 3.6.1.19
   H2O + ITP → PPi + IMP  (cytosol)

13. IMP 1,2-hydrolase (decyclizing) (rxn00832), EC 3.5.4.10
   H2O + IMP ⇌ FAICAR  (cytosol)

14. IMP:NAD+ oxidoreductase (rxn00834), EC 1.1.1.205
   H2O + NAD + IMP ⇌ NADH + H+ + XMP  (cytosol)

15. Xanthosine-5'-phosphate:L-glutamine amido-ligase (AMP-forming) (rxn00917), EC 6.3.5.2
   H2O + ATP + L-Glutamine + XMP → PPi + AMP + L-Glutamate + H+ + GMP  (cytosol)

16. IMP:L-aspartate ligase (GDP-forming) (rxn00838), EC 6.3.4.4
   GTP + L-Aspartate + IMP ⇌ Phosphate + GDP + 2 H+ + Adenylosuccinate  (cytosol)

17. N6-(1,2-Dicarboxyethyl)AMP AMP-lyase (rxn00800), EC 4.3.2.2
   Adenylosuccinate ⇌ AMP + Fumarate  (cytosol)

18. 1-(5'-Phosphoribosyl)-5-amino-4-(N-succinocarboxamide)-imidazole (rxn03136), EC 4.3.2.2
   SAICAR ⇌ Fumarate + AICAR  (cytosol)

19. 10-Formyltetrahydrofolate:5'-phosphoribosyl-5-amino-4- (rxn03137), EC 2.1.2.3
   10-Formyltetrahydrofolate + AICAR → Tetrahydrofolate + FAICAR  (cytosol)

20. 5-Phosphoribosylamine:pyrophosphate phosphoribosyltransferase (rxn00790), EC 2.4.2.14
   H2O + L-Glutamine + PRPP → PPi + L-Glutamate + 5-Phosphoribosylamine  (cytosol)

21. 5-Phospho-D-ribosylamine:glycine ligase (ADP-forming) (rxn02895), EC 6.3.4.13
   ATP + Glycine + 5-Phosphoribosylamine → ADP + Phosphate + H+ + GAR  (cytosol)

22. P1,P4-Bis(5'-nucleosyl)-tetraphosphate nucleotidohydrolase (rxn00918), EC 3.6.1.17
   H2O + GppppG → GTP + GMP  (cytosol)

23. Adenosine:orthophosphate ribosyltransferase (rxn01138), EC 2.4.2.1
   Phosphate + H+ + Adenosine ⇌ Adenine + Ribose 1-phosphate  (cytosol)

24. AMP:pyrophosphate phosphoribosyltransferase (rxn00139), EC 2.4.2.7, 2.4.2.8
   PRPP + Adenine → PPi + AMP  (cytosol)

25. Deoxyadenosine:orthophosphate ribosyltransferase (rxn01859), EC 2.4.2.1, 2.4.2.4
   Phosphate + H+ + Deoxyadenosine ⇌ Adenine + deoxyribose-1-phosphate  (cytosol)

26. Deoxyguanosine:orthophosphate ribosyltransferase (rxn01446), EC 2.4.2.1, 2.4.2.4
   Phosphate + H+ + Deoxyguanosine ⇌ Guanine + deoxyribose-1-phosphate  (cytosol)

27. GMP:pyrophosphate phosphoribosyltransferase (rxn00915), EC 2.4.2.7, 2.4.2.8, 2.4.2.22
   PRPP + Guanine → PPi + GMP  (cytosol)

28. guanosine:orthophosphate ribosyltransferase (rxn01548), EC 2.4.2.1, 2.4.2.15
   Phosphate + H+ + Guanosine ⇌ Guanine + Ribose 1-phosphate  (cytosol)

29. inosine:orthophosphate ribosyltransferase (rxn01358), EC 2.4.2.1, 2.4.2.15
   Phosphate + H+ + Inosine ⇌ HYXN + Ribose 1-phosphate  (cytosol)

30. IMP:pyrophosphate phosphoribosyltransferase (rxn00836), EC 2.4.2.8
   PRPP + HYXN → PPi + IMP  (cytosol)

31. Deoxyinosine:orthophosphate ribosyltransferase (rxn01985), EC 2.4.2.1, 2.4.2.4
   Phosphate + H+ + Deoxyinosine ⇌ HYXN + deoxyribose-1-phosphate  (cytosol)

32. Xanthosine:orthophosphate ribosyltransferase (rxn01649), EC 2.4.2.1
   Phosphate + H+ + Xanthosine ⇌ XAN + Ribose 1-phosphate  (cytosol)

33. XMP:pyrophosphate phosphoribosyltransferase (rxn01544), EC 2.4.2.22, 2.4.2.8
   PRPP + XAN → PPi + XMP  (cytosol)

34. P1,P4-Bis(5'-nucleosyl)-tetraphosphate nucleotidohydrolase (rxn02020), EC 3.6.1.17
   H2O + XppppX → XMP + XTP  (cytosol)

35. XTP pyrophosphohydrolase (rxn01962), EC 3.6.1.19
   H2O + XTP → PPi + XMP  (cytosol)

36. 2'-Deoxyinosine-5'-triphosphate pyrophosphohydrolase (rxn02518), EC 3.6.1.19
   H2O + dITP → PPi + dIMP  (cytosol)

37. 1-(5'-Phosphoribosyl)-5-amino-4-imidazolecarboxamide:pyrophosphate (rxn03039), EC 2.4.2.7
   PRPP + 5-Amino-4-imidazolecarboxyamide → PPi + AICAR  (cytosol)

38. 5'-Phosphoribosylformylglycinamide:L-glutamine amido-ligase (rxn03084), EC 6.3.5.3
   H2O + ATP + L-Glutamine + N-Formyl-GAR → ADP + Phosphate + L-Glutamate + H+ + 5'-Phosphoribosylformylglycinamidine  (cytosol)

39. 2-(Formamido)-N1-(5-phosphoribosyl)acetamidine cyclo-ligase (rxn02937), EC 6.3.3.1
   ATP + 5'-Phosphoribosylformylglycinamidine ⇌ ADP + Phosphate + H+ + AIR  (cytosol)

40. 1-(5-Phosphoribosyl)-5-amino-4-carboxyimidazole:L-aspartate ligase (rxn03147), EC 6.3.2.6
   ATP + L-Aspartate + 5'-Phosphoribosyl-4-carboxy-5-aminoimidazole → ADP + Phosphate + 2 H+ + SAICAR  (cytosol)

41. 5-carboxyamino-1-(5-phospho-D-ribosyl)imidazole carboxymutase (rxn05115), EC 5.4.99.18
   5'-Phosphoribosyl-4-carboxy-5-aminoimidazole → H+ + 5-phosphoribosyl-5-carboxyaminoimidazole  (cytosol)

42. Ribonucleotide reductase: GTP (rxn05234), EC 1.17.4.2
   GTP + trdrd → H2O + dGTP + trdox  (cytosol)

43. 2'-Deoxyguanosine 5'-triphosphate pyrophosphohydrolase (rxn01351), EC 3.6.1.19
   H2O + dGTP → PPi + dGMP  (cytosol)

44. 2'-Deoxyguanosine 5'-monophosphate phosphohydrolase (rxn01445), EC 3.1.3.5, 3.1.3.5
   H2O + dGMP → Phosphate + H+ + Deoxyguanosine  (cytosol)

45. dGTP triphosphohydrolase (rxn01352), EC 3.1.5.1
   H+ + Deoxyguanosine + Triphosphate → H2O + dGTP  (cytosol)

46. ATP:(d)GMP phosphotransferase (rxn01509), EC 2.7.4.12, 2.7.4.8
   ATP + dGMP ⇌ ADP + dGDP  (cytosol)

47. dATP:pyruvate O2-phosphotransferase (rxn01354), EC 2.7.1.40
   Phosphoenolpyruvate + dGDP → Pyruvate + dGTP  (cytosol)

48. (S)-Ureidoglycolate:NAD+ oxidoreductase (rxn02102), EC 1.1.1.154
   NADH + H+ + Oxalurate → NAD + Ureidoglycolate  (cytosol)

49. (S)-Ureidoglycolate:NADP+ oxidoreductase (rxn02103), EC 1.1.1.154
   NADP + Ureidoglycolate ⇌ NADPH + H+ + Oxalurate  (cytosol)